Glutamate metabolism in an organism or community that the file does not name
Subsystem of Megasphaera genomosp type 2 (ModelSEED/AGORA2_models), a genome-scale metabolic model of an organism or community that the file does not name. It holds 4 reactions and 4 genes.
The model file names no subsystems; reactions are grouped by the subsystem or pathway that their identifiers have in BiGG, VMH, KEGG or MetaCyc, so a group may be only a fragment of its pathway.

1. Glutamine Synthetase (GLNS), EC 6.3.1.2
   ATP + L-glutamate + Ammonium => ADP + L-glutamine + H+ + phosphate  (cytoplasm)
   Genes: CAL30_RS04655

2. glutaminase (GLUN), EC 1.4.1.13, 1.4.7.1, 3.5.1.2, 3.5.1.38, 4.3.3.6, 6.3.4.2, 6.3.5.2, 6.3.5.4, 6.3.5.5
   L-glutamine + H2O => L-glutamate + Ammonium  (cytoplasm)
   Genes: CAL30_RS00475

3. glutamate dehydrogenase (NADP) (GLUDy), EC 1.4.1.4
   L-glutamate + H2O + NADP+ <=> 2-Oxoglutarate + H+ + NADPH + Ammonium  (cytoplasm)
   Genes: CAL30_RS02760

4. L-Glutamate:NADP+ oxidoreductase (transaminating) (GLUOX), EC 1.4.1.13
   2 L-glutamate + NADP+ <=> 2-Oxoglutarate + L-glutamine + H+ + NADPH  (cytoplasm)
   Genes: CAL30_RS05935